output (mishakula-group/BioEMMA_article): L-tyrosine biosynthesis I
Organism: an organism or community that the file does not name
14 reactions and 9 genes.

1. Chorismate pyruvatemutase, EC 5.4.99.5
   Chorismate => Prephenate  (cytosol)
   Genes: BJKHBEAE_00659 or BJKHBEAE_00660 or BJKHBEAE_01040 or BJKHBEAE_03187

2. Prephenate:NAD+ oxidoreductase(decarboxylating), EC 1.3.1.12
   NAD + Prephenate => CO2 + NADH + p-hydroxyphenylpyruvate  (cytosol)
   Genes: BJKHBEAE_00649 or BJKHBEAE_00659 or BJKHBEAE_00660 or BJKHBEAE_00661

3. L-Tyrosine:2-oxoglutarate aminotransferase, EC 2.6.1.1, 2.6.1.57, 2.6.1.27
   2-Oxoglutarate + L-Tyrosine <=> L-Glutamate + p-hydroxyphenylpyruvate  (cytosol)
   Genes: BJKHBEAE_00475 or BJKHBEAE_01739 or BJKHBEAE_03046

4. L-Aspartate:2-oxoglutarate aminotransferase, EC 2.6.1.1, 2.6.1.57, 2.6.1.27
   2-Oxoglutarate + L-Aspartate <=> L-Glutamate + Oxaloacetate  (cytosol)
   Genes: BJKHBEAE_00475 or BJKHBEAE_01739 or BJKHBEAE_03046

5. L-Tryptophan:2-oxoglutarate aminotransferase, EC 2.6.1.1, 2.6.1.57, 2.6.1.27
   2-Oxoglutarate + L-Tryptophan <=> L-Glutamate + Indolepyruvate  (cytosol)
   Genes: BJKHBEAE_00475 or BJKHBEAE_01739 or BJKHBEAE_03046

6. L-Phenylalanine:2-oxoglutarate aminotransferase, EC 2.6.1.1, 2.6.1.57, 2.6.1.27
   2-Oxoglutarate + L-Phenylalanine <=> L-Glutamate + Phenylpyruvate  (cytosol)
   Genes: BJKHBEAE_00475 or BJKHBEAE_01739 or BJKHBEAE_03046

7. L-Cysteine:2-oxoglutarate aminotransferase, EC 2.6.1.1, 2.6.1.57, 2.6.1.27
   2-Oxoglutarate + L-Cysteine <=> L-Glutamate + Mercaptopyruvate  (cytosol)
   Genes: BJKHBEAE_00475 or BJKHBEAE_01739 or BJKHBEAE_03046

8. L-Cysteate:2-oxoglutarate aminotransferase, EC 2.6.1.1, 2.6.1.57, 2.6.1.27
   2-Oxoglutarate + L-Cysteate <=> L-Glutamate + 3-Sulfopyruvate  (cytosol)
   Genes: BJKHBEAE_00475 or BJKHBEAE_01739 or BJKHBEAE_03046

9. 3-Sulfino-L-alanine:2-oxoglutarate aminotransferase, EC 2.6.1.1, 2.6.1.57, 2.6.1.27
   2-Oxoglutarate + 3-Sulfinoalanine <=> L-Glutamate + 3-Sulfinopyruvate  (cytosol)
   Genes: BJKHBEAE_00475 or BJKHBEAE_01739 or BJKHBEAE_03046

10. 5-Hydroxy-L-tryptophan:2-oxoglutarate aminotransferase, EC 2.6.1.1, 2.6.1.57, 2.6.1.27
   2-Oxoglutarate + 5-Hydroxy-L-tryptophan <=> L-Glutamate + 5-Hydroxyindolepyruvate  (cytosol)
   Genes: BJKHBEAE_00475 or BJKHBEAE_01739 or BJKHBEAE_03046

11. 2-keto-4-methylthiobutyrate transamination, EC 2.6.1.1, 2.6.1.57, 2.6.1.27
   L-Glutamate + 4-methylthio 2-oxobutyrate <=> 2-Oxoglutarate + L-Methionine  (cytosol)
   Genes: BJKHBEAE_00475 or BJKHBEAE_01739 or BJKHBEAE_03046

12. L-erythro-4-Hydroxyglutamate:2-oxoglutarate aminotransferase, EC 2.6.1.1, 2.6.1.57, 2.6.1.27
   2-Oxoglutarate + (2S,4R)-2-amino-4-hydroxypentanedioate <=> L-Glutamate + (2R)-2-hydroxy-4-oxopentanedioate  (cytosol)
   Genes: BJKHBEAE_00475 or BJKHBEAE_01739 or BJKHBEAE_03046

13. methionine aminotransferase, EC 2.6.1.1, 2.6.1.57, 2.6.1.5, 2.6.1.27
   L-Tyrosine + 4-methylthio 2-oxobutyrate <=> L-Methionine + p-hydroxyphenylpyruvate  (cytosol)
   Genes: BJKHBEAE_00475 or BJKHBEAE_01739

14. L-arogenate:2-oxoglutarate aminotransferase, EC 2.6.1.1, 2.6.1.57, 2.6.1.27
   Oxaloacetate + Pretyrosine <=> L-Aspartate + Prephenate  (cytosol)
   Genes: BJKHBEAE_00475 or BJKHBEAE_01739 or BJKHBEAE_03046

Genes: BJKHBEAE_00475, BJKHBEAE_01739, BJKHBEAE_03046, BJKHBEAE_00659, BJKHBEAE_00660, BJKHBEAE_01040, BJKHBEAE_03187, BJKHBEAE_00649, BJKHBEAE_00661